Treponema_bryantii_NK4A124_[TrebryNK4A124_FD]-draft (thh32/MiMiC2): catecholamine biosynthesis
Organism: Treponema bryantii NK4A124
7 reactions and 1 gene.

1. L-Tryptophan decarboxy-lyase, EC 4.1.1.28, 4.1.1.26, 4.1.1.27
   H+ + L-Tryptophan -> CO2 + Tryptamine  (cytosol)
   Genes: scaffold00003_24979_26310

2. L-phenylalanine carboxy-lyase (phenylethylamine-forming), EC 4.1.1.28, 4.1.1.26, 4.1.1.27
   H+ + L-Phenylalanine -> CO2 + Phenethylamine  (cytosol)
   Genes: scaffold00003_24979_26310

3. L-tyrosine carboxy-lyase (tyramine-forming), EC 4.1.1.28, 4.1.1.26, 4.1.1.27
   H+ + L-Tyrosine -> CO2 + Tyramine  (cytosol)
   Genes: scaffold00003_24979_26310

4. L-histidine carboxy-lyase (histamine-forming), EC 4.1.1.28, 4.1.1.26, 4.1.1.27
   H+ + L-Histidine -> CO2 + Histamine  (cytosol)
   Genes: scaffold00003_24979_26310

5. 3,4-Dihydroxy-L-phenylalanine carboxy-lyase, EC 4.1.1.28, 4.1.1.26, 4.1.1.27
   H+ + L-Dopa -> CO2 + Dopamine  (cytosol)
   Genes: scaffold00003_24979_26310

6. 5-Hydroxy-L-tryptophan decarboxy-lyase, EC 4.1.1.28, 4.1.1.26, 4.1.1.27
   H+ + 5-Hydroxy-L-tryptophan -> CO2 + Serotonin  (cytosol)
   Genes: scaffold00003_24979_26310

7. 5-Hydroxykynurenamine decarboxy-lyase, EC 4.1.1.28, 4.1.1.26, 4.1.1.27
   H+ + 5-Hydroxykynurenine -> CO2 + 5-Hydroxykynurenamine  (cytosol)
   Genes: scaffold00003_24979_26310